Cardiolipin Biosynthesis CL(22:5(7Z,10Z,13Z,16Z,19Z)/18:2(9Z,12Z)/18:1(9Z)/16:0) (SMP0325487)

Organism: Mus musculus
Category: Metabolite Pathway / Metabolic

Summary
Cardiolipin (CL) is an important component of the inner mitochondrial membrane where it constitutes about 20% of the total lipid composition. It is essential for the optimal function of numerous enzymes that are involved in mitochondrial energy metabolism (Wikipedia). Cardiolipin biosynthesis occurs mainly in the mitochondria, but there also exists an alternative synthesis route for CDP-diacylglycerol that takes place in the endoplasmic reticulum. This second route may supplement this pathway. All membrane-localized enzymes are coloured dark green in the image. First, dihydroxyacetone phosphate (or glycerone phosphate) from glycolysis is used by the cytosolic enzyme glycerol-3-phosphate dehydrogenase [NAD(+)] to synthesize sn-glycerol 3-phosphate. Second, the mitochondrial outer membrane enzyme glycerol-3-phosphate acyltransferase esterifies an acyl-group to the sn-1 position of sn-glycerol 3-phosphate to form 1-acyl-sn-glycerol 3-phosphate (lysophosphatidic acid or LPA). Third, the enzyme 1-acyl-sn-glycerol-3-phosphate acyltransferase converts LPA into phosphatidic acid (PA or 1,2-diacyl-sn-glycerol 3-phosphate) by esterifying an acyl-group to the sn-2 position of the glycerol backbone. PA is then transferred to the inner mitochondrial membrane to continue cardiolipin synthesis. Fourth, magnesium-dependent phosphatidate cytidylyltransferase catalyzes the conversion of PA into CDP-diacylglycerol. Fifth, CDP-diacylglycerol--glycerol-3-phosphate 3-phosphatidyltransferase synthesizes phosphatidylglycerophosphate (PGP). Sixth, phosphatidylglycerophosphatase and protein-tyrosine phosphatase dephosphorylates PGP to form phosphatidylglycerol (PG). Last, cardiolipin synthase catalyzes the synthesis of cardiolipin by transferring a phosphatidyl group from a second CDP-diacylglycerol to PG. It requires a divalent metal cation cofactor.

References
PMID 3027100, PMID 3755721, PMID 3015943, PMID 1721057, PMID 16682971, PMID 16141072